SRR9220803.asm1 (Gibbons-Lab/2021_microbiome_course_data): Thiamine metabolism
Organism: an organism or community that the file does not name
5 reactions and 4 genes.
The model file names no subsystems; reactions are grouped by the subsystem or pathway that their identifiers have in BiGG, VMH, KEGG or MetaCyc, so a group may be only a fragment of its pathway.

1. 4 amino 5 hydroxymethyl 2 methylpyrimidine synthetase (AHMMPS)
   5-amino-1-(5-phospho-D-ribosyl)imidazole + 2 H+ => 4-Amino-5-hydroxymethyl-2-methylpyrimidine + Glycolaldehyde + Phosphate  (cytosol)
   Genes: k141_15_195

2. Thiamin phosphatase (THMP), EC 3.1.3.2
   H2O + Thiamin monophosphate => Phosphate + Thiamin  (cytosol)

3. Thiamine diphosphokinase (TMDPK), EC 2.7.6.2
   ATP + Thiamin => AMP + H+ + Thiamine diphosphate  (cytosol)
   Genes: k141_14_56

4. Thiaminase (TMN), EC 3.5.99.2
   H2O + Thiamin => 4-Amino-5-hydroxymethyl-2-methylpyrimidine + 4-Methyl-5-(2-hydroxyethyl)-thiazole + H+  (cytosol)
   Genes: k141_12_72

5. Thiazole synthesis from xylulose (THZSN_1)
   L-Cysteine + 1-deoxy-D-xylulose + Oxidized ferredoxin + L-Tyrosine => 4-Hydroxy-benzyl alcohol + 4-Methyl-5-(2-hydroxyethyl)-thiazole + CO2 + Reduced ferredoxin + H2O + 2 H+ + Ammonium + Pyruvate  (cytosol)
   Genes: k141_19_90